bin27.mdl (vicru93/Community-scale-metabolic-modelling-in-AD): Fatty acid elongation
Organism: an organism or community that the file does not name
18 reactions and 33 genes.
The model file names no subsystems; reactions are grouped by the subsystem or pathway that their identifiers have in BiGG, VMH, KEGG or MetaCyc, so a group may be only a fragment of its pathway.

1. (S)-3-Hydroxyhexadecanoyl-CoA:NAD+ oxidoreductase (rxn03239_c0), EC 1.1.1.35, 1.1.1.211
   NAD + (S)-3-Hydroxyhexadecanoyl-CoA ⇌ NADH + H+ + 3-Oxopalmitoyl-CoA  (cytosol)
   Genes: bin27.fa_assembly.RAST.CDS.760 and bin27.fa_assembly.RAST.CDS.224_mRNA and bin27.fa_assembly.RAST.CDS.224 and bin27.fa_assembly.RAST.CDS.235

2. myristoyl-CoA:acetylCoA C-myristoyltransferase (rxn02804_c0), EC 2.3.1.155, 2.3.1.16
   CoA + 3-Oxopalmitoyl-CoA → Acetyl-CoA + Myristoyl-CoA  (cytosol)
   Genes: bin27.fa_assembly.RAST.CDS.1812 and bin27.fa_assembly.RAST.CDS.890 and bin27.fa_assembly.RAST.CDS.465 and bin27.fa_assembly.RAST.CDS.1722 and bin27.fa_assembly.RAST.CDS.192 and bin27.fa_assembly.RAST.CDS.233 and bin27.fa_assembly.RAST.CDS.2543 and bin27.fa_assembly.RAST.CDS.890_mRNA

3. butanoyl-CoA:acetyl-CoA C-butanoyltransferase (rxn00874_c0), EC 2.3.1.9, 2.3.1.16
   Acetyl-CoA + Butyryl-CoA ⇌ CoA + 3-Oxohexanoyl-CoA  (cytosol)
   Genes: (bin27.fa_assembly.RAST.CDS.1812 and bin27.fa_assembly.RAST.CDS.890 and bin27.fa_assembly.RAST.CDS.465 and bin27.fa_assembly.RAST.CDS.1722 and bin27.fa_assembly.RAST.CDS.192 and bin27.fa_assembly.RAST.CDS.233 and bin27.fa_assembly.RAST.CDS.2543 and bin27.fa_assembly.RAST.CDS.890_mRNA) or (bin27.fa_assembly.RAST.CDS.1812 and bin27.fa_assembly.RAST.CDS.465 and bin27.fa_assembly.RAST.CDS.1722 and bin27.fa_assembly.RAST.CDS.192 and bin27.fa_assembly.RAST.CDS.233 and bin27.fa_assembly.RAST.CDS.2543)

4. (S)-Hydroxyhexanoyl-CoA:NAD+ oxidoreductase (rxn03249_c0), EC 1.1.1.35, 1.1.1.211
   NAD + (S)-Hydroxyhexanoyl-CoA ⇌ NADH + H+ + 3-Oxohexanoyl-CoA  (cytosol)
   Genes: bin27.fa_assembly.RAST.CDS.760 and bin27.fa_assembly.RAST.CDS.224_mRNA and bin27.fa_assembly.RAST.CDS.224 and bin27.fa_assembly.RAST.CDS.235

5. (S)-Hydroxydecanoyl-CoA hydro-lyase (rxn03245_c0), EC 4.2.1.17, 4.2.1.74
   (S)-Hydroxydecanoyl-CoA ⇌ H2O + (2E)-Decenoyl-CoA  (cytosol)
   Genes: bin27.fa_assembly.RAST.CDS.761_mRNA and bin27.fa_assembly.RAST.CDS.2519 and bin27.fa_assembly.RAST.CDS.232_mRNA and bin27.fa_assembly.RAST.CDS.1719_mRNA and bin27.fa_assembly.RAST.CDS.1497 and bin27.fa_assembly.RAST.CDS.1287 and bin27.fa_assembly.RAST.CDS.232 and bin27.fa_assembly.RAST.CDS.761 and bin27.fa_assembly.RAST.CDS.1719 and bin27.fa_assembly.RAST.CDS.2205_mRNA and bin27.fa_assembly.RAST.CDS.1519 and bin27.fa_assembly.RAST.CDS.2205 and bin27.fa_assembly.RAST.CDS.2641_mRNA and bin27.fa_assembly.RAST.CDS.2641 and bin27.fa_assembly.RAST.CDS.1287_mRNA and bin27.fa_assembly.RAST.CDS.837_mRNA and bin27.fa_assembly.RAST.CDS.507 and bin27.fa_assembly.RAST.CDS.507_mRNA and bin27.fa_assembly.RAST.CDS.2519_mRNA and bin27.fa_assembly.RAST.CDS.1497_mRNA and bin27.fa_assembly.RAST.CDS.837

6. (S)-3-Hydroxydodecanoyl-CoA hydro-lyase (rxn02911_c0), EC 4.2.1.17, 4.2.1.74
   (S)-3-Hydroxydodecanoyl-CoA ⇌ H2O + (2E)-Dodecenoyl-CoA  (cytosol)
   Genes: bin27.fa_assembly.RAST.CDS.761_mRNA and bin27.fa_assembly.RAST.CDS.2519 and bin27.fa_assembly.RAST.CDS.232_mRNA and bin27.fa_assembly.RAST.CDS.1719_mRNA and bin27.fa_assembly.RAST.CDS.1497 and bin27.fa_assembly.RAST.CDS.1287 and bin27.fa_assembly.RAST.CDS.232 and bin27.fa_assembly.RAST.CDS.761 and bin27.fa_assembly.RAST.CDS.1719 and bin27.fa_assembly.RAST.CDS.2205_mRNA and bin27.fa_assembly.RAST.CDS.1519 and bin27.fa_assembly.RAST.CDS.2205 and bin27.fa_assembly.RAST.CDS.2641_mRNA and bin27.fa_assembly.RAST.CDS.2641 and bin27.fa_assembly.RAST.CDS.1287_mRNA and bin27.fa_assembly.RAST.CDS.837_mRNA and bin27.fa_assembly.RAST.CDS.507 and bin27.fa_assembly.RAST.CDS.507_mRNA and bin27.fa_assembly.RAST.CDS.2519_mRNA and bin27.fa_assembly.RAST.CDS.1497_mRNA and bin27.fa_assembly.RAST.CDS.837

7. (S)-3-Hydroxytetradecanoyl-CoA:NAD+ oxidoreductase (rxn06777_c0), EC 1.1.1.35, 1.1.1.211
   NAD + (S)-3-Hydroxytetradecanoyl-CoA ⇌ NADH + H+ + 3-Oxotetradecanoyl-CoA  (cytosol)
   Genes: bin27.fa_assembly.RAST.CDS.760 and bin27.fa_assembly.RAST.CDS.224_mRNA and bin27.fa_assembly.RAST.CDS.224 and bin27.fa_assembly.RAST.CDS.235

8. Lauroyl-CoA:acetyl-CoA C-acyltransferase (rxn06510_c0), EC 2.3.1.16
   CoA + 3-Oxotetradecanoyl-CoA → Acetyl-CoA + Lauroyl-CoA  (cytosol)
   Genes: bin27.fa_assembly.RAST.CDS.1812 and bin27.fa_assembly.RAST.CDS.890 and bin27.fa_assembly.RAST.CDS.465 and bin27.fa_assembly.RAST.CDS.1722 and bin27.fa_assembly.RAST.CDS.192 and bin27.fa_assembly.RAST.CDS.233 and bin27.fa_assembly.RAST.CDS.2543 and bin27.fa_assembly.RAST.CDS.890_mRNA

9. (S)-3-Hydroxyhexadecanoyl-CoA hydro-lyase (rxn03240_c0), EC 4.2.1.17, 4.2.1.74
   (S)-3-Hydroxyhexadecanoyl-CoA ⇌ H2O + (2E)-Hexadecenoyl-CoA  (cytosol)
   Genes: bin27.fa_assembly.RAST.CDS.761_mRNA and bin27.fa_assembly.RAST.CDS.2519 and bin27.fa_assembly.RAST.CDS.232_mRNA and bin27.fa_assembly.RAST.CDS.1719_mRNA and bin27.fa_assembly.RAST.CDS.1497 and bin27.fa_assembly.RAST.CDS.1287 and bin27.fa_assembly.RAST.CDS.232 and bin27.fa_assembly.RAST.CDS.761 and bin27.fa_assembly.RAST.CDS.1719 and bin27.fa_assembly.RAST.CDS.2205_mRNA and bin27.fa_assembly.RAST.CDS.1519 and bin27.fa_assembly.RAST.CDS.2205 and bin27.fa_assembly.RAST.CDS.2641_mRNA and bin27.fa_assembly.RAST.CDS.2641 and bin27.fa_assembly.RAST.CDS.1287_mRNA and bin27.fa_assembly.RAST.CDS.837_mRNA and bin27.fa_assembly.RAST.CDS.507 and bin27.fa_assembly.RAST.CDS.507_mRNA and bin27.fa_assembly.RAST.CDS.2519_mRNA and bin27.fa_assembly.RAST.CDS.1497_mRNA and bin27.fa_assembly.RAST.CDS.837

10. (S)-Hydroxydecanoyl-CoA:NAD+ oxidoreductase (rxn03244_c0), EC 1.1.1.35, 1.1.1.211
   NAD + (S)-Hydroxydecanoyl-CoA ⇌ NADH + H+ + 3-Oxodecanoyl-CoA  (cytosol)
   Genes: bin27.fa_assembly.RAST.CDS.760 and bin27.fa_assembly.RAST.CDS.224_mRNA and bin27.fa_assembly.RAST.CDS.224 and bin27.fa_assembly.RAST.CDS.235

11. Octanoyl-CoA:acetyl-CoA C-acyltransferase (rxn02680_c0), EC 2.3.1.16
   CoA + 3-Oxodecanoyl-CoA → Acetyl-CoA + Octanoyl-CoA  (cytosol)
   Genes: bin27.fa_assembly.RAST.CDS.1812 and bin27.fa_assembly.RAST.CDS.890 and bin27.fa_assembly.RAST.CDS.465 and bin27.fa_assembly.RAST.CDS.1722 and bin27.fa_assembly.RAST.CDS.192 and bin27.fa_assembly.RAST.CDS.233 and bin27.fa_assembly.RAST.CDS.2543 and bin27.fa_assembly.RAST.CDS.890_mRNA

12. (S)-Hydroxyoctanoyl-CoA hydro-lyase (rxn03247_c0), EC 4.2.1.17, 4.2.1.74
   (S)-Hydroxyoctanoyl-CoA ⇌ H2O + (2E)-Octenoyl-CoA  (cytosol)
   Genes: bin27.fa_assembly.RAST.CDS.761_mRNA and bin27.fa_assembly.RAST.CDS.2519 and bin27.fa_assembly.RAST.CDS.232_mRNA and bin27.fa_assembly.RAST.CDS.1719_mRNA and bin27.fa_assembly.RAST.CDS.1497 and bin27.fa_assembly.RAST.CDS.1287 and bin27.fa_assembly.RAST.CDS.232 and bin27.fa_assembly.RAST.CDS.761 and bin27.fa_assembly.RAST.CDS.1719 and bin27.fa_assembly.RAST.CDS.2205_mRNA and bin27.fa_assembly.RAST.CDS.1519 and bin27.fa_assembly.RAST.CDS.2205 and bin27.fa_assembly.RAST.CDS.2641_mRNA and bin27.fa_assembly.RAST.CDS.2641 and bin27.fa_assembly.RAST.CDS.1287_mRNA and bin27.fa_assembly.RAST.CDS.837_mRNA and bin27.fa_assembly.RAST.CDS.507 and bin27.fa_assembly.RAST.CDS.507_mRNA and bin27.fa_assembly.RAST.CDS.2519_mRNA and bin27.fa_assembly.RAST.CDS.1497_mRNA and bin27.fa_assembly.RAST.CDS.837

13. (S)-3-Hydroxydodecanoyl-CoA:NAD+ oxidoreductase (rxn03242_c0), EC 1.1.1.35, 1.1.1.211
   NAD + (S)-3-Hydroxydodecanoyl-CoA ⇌ NADH + H+ + 3-Oxododecanoyl-CoA  (cytosol)
   Genes: bin27.fa_assembly.RAST.CDS.760 and bin27.fa_assembly.RAST.CDS.224_mRNA and bin27.fa_assembly.RAST.CDS.224 and bin27.fa_assembly.RAST.CDS.235

14. Decanoyl-CoA:acetyl-CoA C-acyltransferase (rxn03243_c0), EC 2.3.1.16
   CoA + 3-Oxododecanoyl-CoA → Acetyl-CoA + Decanoyl-CoA  (cytosol)
   Genes: bin27.fa_assembly.RAST.CDS.1812 and bin27.fa_assembly.RAST.CDS.890 and bin27.fa_assembly.RAST.CDS.465 and bin27.fa_assembly.RAST.CDS.1722 and bin27.fa_assembly.RAST.CDS.192 and bin27.fa_assembly.RAST.CDS.233 and bin27.fa_assembly.RAST.CDS.2543 and bin27.fa_assembly.RAST.CDS.890_mRNA

15. (S)-3-Hydroxytetradecanoyl-CoA hydro-lyase (rxn03241_c0), EC 4.2.1.17, 4.2.1.74
   (S)-3-Hydroxytetradecanoyl-CoA ⇌ H2O + (2E)-Tetradecenoyl-CoA  (cytosol)
   Genes: bin27.fa_assembly.RAST.CDS.761_mRNA and bin27.fa_assembly.RAST.CDS.2519 and bin27.fa_assembly.RAST.CDS.232_mRNA and bin27.fa_assembly.RAST.CDS.1719_mRNA and bin27.fa_assembly.RAST.CDS.1497 and bin27.fa_assembly.RAST.CDS.1287 and bin27.fa_assembly.RAST.CDS.232 and bin27.fa_assembly.RAST.CDS.761 and bin27.fa_assembly.RAST.CDS.1719 and bin27.fa_assembly.RAST.CDS.2205_mRNA and bin27.fa_assembly.RAST.CDS.1519 and bin27.fa_assembly.RAST.CDS.2205 and bin27.fa_assembly.RAST.CDS.2641_mRNA and bin27.fa_assembly.RAST.CDS.2641 and bin27.fa_assembly.RAST.CDS.1287_mRNA and bin27.fa_assembly.RAST.CDS.837_mRNA and bin27.fa_assembly.RAST.CDS.507 and bin27.fa_assembly.RAST.CDS.507_mRNA and bin27.fa_assembly.RAST.CDS.2519_mRNA and bin27.fa_assembly.RAST.CDS.1497_mRNA and bin27.fa_assembly.RAST.CDS.837

16. (S)-Hydroxyhexanoyl-CoA hydro-lyase (rxn03250_c0), EC 4.2.1.17, 4.2.1.74, 4.2.1.-
   (S)-Hydroxyhexanoyl-CoA ⇌ H2O + (2E)-Hexenoyl-CoA  (cytosol)
   Genes: bin27.fa_assembly.RAST.CDS.761_mRNA and bin27.fa_assembly.RAST.CDS.2519 and bin27.fa_assembly.RAST.CDS.232_mRNA and bin27.fa_assembly.RAST.CDS.1719_mRNA and bin27.fa_assembly.RAST.CDS.1497 and bin27.fa_assembly.RAST.CDS.1287 and bin27.fa_assembly.RAST.CDS.232 and bin27.fa_assembly.RAST.CDS.761 and bin27.fa_assembly.RAST.CDS.1719 and bin27.fa_assembly.RAST.CDS.2205_mRNA and bin27.fa_assembly.RAST.CDS.1519 and bin27.fa_assembly.RAST.CDS.2205 and bin27.fa_assembly.RAST.CDS.2641_mRNA and bin27.fa_assembly.RAST.CDS.2641 and bin27.fa_assembly.RAST.CDS.1287_mRNA and bin27.fa_assembly.RAST.CDS.837_mRNA and bin27.fa_assembly.RAST.CDS.507 and bin27.fa_assembly.RAST.CDS.507_mRNA and bin27.fa_assembly.RAST.CDS.2519_mRNA and bin27.fa_assembly.RAST.CDS.1497_mRNA and bin27.fa_assembly.RAST.CDS.837

17. (S)-Hydroxyoctanoyl-CoA:NAD+ oxidoreductase (rxn03246_c0), EC 1.1.1.35, 1.1.1.211
   NAD + (S)-Hydroxyoctanoyl-CoA ⇌ NADH + H+ + 3-Oxooctanoyl-CoA  (cytosol)
   Genes: bin27.fa_assembly.RAST.CDS.760 and bin27.fa_assembly.RAST.CDS.224_mRNA and bin27.fa_assembly.RAST.CDS.224 and bin27.fa_assembly.RAST.CDS.235

18. Hexanoyl-CoA:acetyl-CoA C-acyltransferase (rxn03248_c0), EC 2.3.1.16
   CoA + 3-Oxooctanoyl-CoA → Acetyl-CoA + Hexanoyl-CoA  (cytosol)
   Genes: bin27.fa_assembly.RAST.CDS.1812 and bin27.fa_assembly.RAST.CDS.890 and bin27.fa_assembly.RAST.CDS.465 and bin27.fa_assembly.RAST.CDS.1722 and bin27.fa_assembly.RAST.CDS.192 and bin27.fa_assembly.RAST.CDS.233 and bin27.fa_assembly.RAST.CDS.2543 and bin27.fa_assembly.RAST.CDS.890_mRNA

Genes: bin27.fa_assembly.RAST.CDS.760, bin27.fa_assembly.RAST.CDS.224_mRNA, bin27.fa_assembly.RAST.CDS.224, bin27.fa_assembly.RAST.CDS.235, bin27.fa_assembly.RAST.CDS.1812, bin27.fa_assembly.RAST.CDS.890, bin27.fa_assembly.RAST.CDS.465, bin27.fa_assembly.RAST.CDS.1722, bin27.fa_assembly.RAST.CDS.192, bin27.fa_assembly.RAST.CDS.233, bin27.fa_assembly.RAST.CDS.2543, bin27.fa_assembly.RAST.CDS.890_mRNA, bin27.fa_assembly.RAST.CDS.761_mRNA, bin27.fa_assembly.RAST.CDS.2519, bin27.fa_assembly.RAST.CDS.232_mRNA, bin27.fa_assembly.RAST.CDS.1719_mRNA, bin27.fa_assembly.RAST.CDS.1497, bin27.fa_assembly.RAST.CDS.1287, bin27.fa_assembly.RAST.CDS.232, bin27.fa_assembly.RAST.CDS.761, bin27.fa_assembly.RAST.CDS.1719, bin27.fa_assembly.RAST.CDS.2205_mRNA, bin27.fa_assembly.RAST.CDS.1519, bin27.fa_assembly.RAST.CDS.2205, bin27.fa_assembly.RAST.CDS.2641_mRNA, bin27.fa_assembly.RAST.CDS.2641, bin27.fa_assembly.RAST.CDS.1287_mRNA, bin27.fa_assembly.RAST.CDS.837_mRNA, bin27.fa_assembly.RAST.CDS.507, bin27.fa_assembly.RAST.CDS.507_mRNA, bin27.fa_assembly.RAST.CDS.2519_mRNA, bin27.fa_assembly.RAST.CDS.1497_mRNA, bin27.fa_assembly.RAST.CDS.837